AGORA 1.03 Clostridium sordellii ATCC 9714: Starch and sucrose metabolism
Organism: Clostridium sordellii ATCC 9714
6 reactions and 14 genes.

- ADP alpha-D-glucoside(2-) -> ADP + Glycogen + proton in the cytosol. glycogen synthase (ADPGlc) (EC 2.4.1.21), encoded by g.209151.CDS.1231 or g.209151.CDS.1061.
- Glycogen + hydrogenphosphate -> D-Glucose 1-phosphate in the cytosol. glycogen phosphorylase, encoded by g.209151.CDS.920 or g.209151.CDS.1604 or g.209151.CDS.1551.
- 3-Phospho-D-glyceroyl phosphate + D-Glucose 1-phosphate <-> 3-Phospho-D-glycerate + Alpha-D-Glucose 1,6-bisphosphate in the cytosol. 3 phospho D glyceroyl phosphate alpha D glucose 1 phosphate 6 phosphotransferase, encoded by g.209151.CDS.5163 or g.209151.CDS.5728.
- Trehalose <-> Maltose in the cytosol. maltose trehalose isomerase (EC 5.4.99.16), encoded by g.209151.CDS.2908 or g.209151.CDS.2888.
- Water + Maltose -> 2 D-glucose in the cytosol. Alpha-Glucosidase (EC 3.2.1.20), encoded by g.209151.CDS.2177 or g.209151.CDS.1921 or g.209151.CDS.2079.
- Acetyl-CoA + Maltose <-> Acetyl-maltose + Coenzyme A in the cytosol. maltose O-acetyltransferase (EC 2.3.1.79), encoded by g.209151.CDS.2885 or g.209151.CDS.1550.

Genes: g.209151.CDS.5163, g.209151.CDS.5728, g.209151.CDS.920, g.209151.CDS.1604, g.209151.CDS.1551, g.209151.CDS.1231, g.209151.CDS.1061, g.209151.CDS.2177, g.209151.CDS.1921, g.209151.CDS.2079, g.209151.CDS.2885, g.209151.CDS.1550, g.209151.CDS.2908, g.209151.CDS.2888